Clostridium difficile 630 (csbl/Jenior_CdifficileGENRE_2021): Fatty acid biosynthesis
Organism: Clostridioides difficile 630
11 reactions and 4 genes.
The model file names no subsystems; reactions are grouped by the subsystem or pathway that their identifiers have in BiGG, VMH, KEGG or MetaCyc, so a group may be only a fragment of its pathway.

1. [Acyl-carrier-protein] acetyltransferase (rxn05458_c)
   CoA + H+ + hexadecanoyl-acp <-> Palmitoyl-CoA + ACP  (cytosol)
   Genes: 272563.8.peg.1240

2. Malonyl-CoA:[acyl-carrier-protein] S-malonyltransferase (rxn05465_c), EC 2.3.1.39, 2.3.1.85, 2.3.1.86
   H+ + Malonyl-CoA + ACP <-> CoA + Malonyl-acyl-carrierprotein-  (cytosol)
   Genes: 272563.8.peg.1240

3. butyryl-[acyl-carrier protein]:malonyl-[acyl-carrier-protein] C-acyltransferase (decarboxylating) (rxn05346_c), EC 2.3.1.179, 2.3.1.180, 2.3.1.41
   Butyryl-ACP + Malonyl-acyl-carrierprotein- -> CO2 + 3-Oxohexanoyl-[acp] + ACP  (cytosol)
   Genes: 272563.8.peg.1238 and 272563.8.peg.1243

4. acetyl-CoA:[acyl-carrier-protein] S-acetyltransferase (rxn05349_c), EC 2.3.1.179, 2.3.1.180, 2.3.1.38
   Acetyl-CoA + ACP <-> CoA + Acetyl-ACP  (cytosol)
   Genes: 272563.8.peg.1238 and 272563.8.peg.1243

5. Acyl-[acyl-carrier-protein]:malonyl-[acyl-carrier-protein] C-acyltransferase (decarboxylating) (rxn05347_c), EC 2.3.1.179, 2.3.1.180, 2.3.1.41
   Malonyl-acyl-carrierprotein- + Acetyl-ACP -> CO2 + Acetoacetyl-ACP + ACP  (cytosol)
   Genes: 272563.8.peg.1238 and 272563.8.peg.1243

6. hexanoyl-[acyl-carrier protein]:malonyl-[acyl-carrier-protein] C-acyltransferase (decarboxylating) (rxn05350_c), EC 2.3.1.179, 2.3.1.180, 2.3.1.41
   H+ + Hexanoyl-ACP + Malonyl-acyl-carrierprotein- -> CO2 + 3-oxooctanoyl-acp + ACP  (cytosol)
   Genes: 272563.8.peg.1238 and 272563.8.peg.1243

7. Decanoyl-[acyl-carrier protein]:malonyl-[acyl-carrier-protein] C-acyltransferase (decarboxylating) (rxn05348_c), EC 2.3.1.179, 2.3.1.180, 2.3.1.41
   Decanoyl-ACP + Malonyl-acyl-carrierprotein- -> CO2 + 3-oxododecanoyl-acp + ACP  (cytosol)
   Genes: 272563.8.peg.1238 and 272563.8.peg.1243

8. dodecanoyl-[acyl-carrier-protein]:malonyl-[acyl-carrier-protein] C-acyltransferase (decarboxylating) (rxn05345_c), EC 2.3.1.179, 2.3.1.180, 2.3.1.41
   Dodecanoyl-ACP + Malonyl-acyl-carrierprotein- -> CO2 + 3-oxotetradecanoyl-acp + ACP  (cytosol)
   Genes: 272563.8.peg.1238 and 272563.8.peg.1243

9. Tetradecanoyl-[acyl-carrier protein]:malonyl-[acyl-carrier-protein] C-acyltransferase (decarboxylating) (rxn05344_c), EC 2.3.1.179, 2.3.1.180, 2.3.1.41
   Myristoyl-ACP + Malonyl-acyl-carrierprotein- -> CO2 + 3-oxohexadecanoyl-acp + ACP  (cytosol)
   Genes: 272563.8.peg.1238 and 272563.8.peg.1243

10. Octanoyl-[acyl-carrier protein]:malonyl-[acyl-carrier-protein] C-acyltransferase (decarboxylating) (rxn05343_c), EC 2.3.1.179, 2.3.1.180, 2.3.1.41
   Octanoyl-ACP + Malonyl-acyl-carrierprotein- -> CO2 + 3-oxodecanoyl-acp + ACP  (cytosol)
   Genes: 272563.8.peg.1238 and 272563.8.peg.1243

11. Palmitate:CoA ligase (AMP-forming) (rxn00947_c), EC 6.2.1.3
   ATP + CoA + Palmitate -> PPi + AMP + H+ + Palmitoyl-CoA  (cytosol)
   Genes: 272563.8.peg.3114

Genes: 272563.8.peg.1238, 272563.8.peg.1243, 272563.8.peg.1240, 272563.8.peg.3114